Path2Models BMID000000141451: Naphthalene degradation
Organism: Bradyrhizobium japonicum USDA 6
2 reactions and 4 genes.
The model assigns no subsystems; reactions are grouped by the KEGG pathway of their KEGG reaction, so a group may be only a fragment of its pathway. Arrows are two-way because the pipeline did not curate directions.

1. 1-hydroxymethylnaphthalene:NAD+ oxidoreductase (MNXR16994_i), EC 1.1.1.1
   H(+) + NADH(2-) + 1-naphthaldehyde <-> (1-naphthyl)methanol + NAD(+)  (intracellular)
   Genes: BJ6T_34860 or BJ6T_40780 or BJ6T_61700 or BJ6T_85860

2. (2-naphthyl)methanol:NAD+ oxidoreductase (MNXR12173_i), EC 1.1.1.1, 1.1.1.90
   H(+) + NADH(2-) + 2-naphthaldehyde <-> (2-naphthyl)methanol + NAD(+)  (intracellular)
   Genes: BJ6T_34860 or BJ6T_40780 or BJ6T_61700 or BJ6T_85860